Carnitine shuttle (cytosolic) in an organism or community that the file does not name
Subsystem of HepG2 (SysBioChalmers/EnzymeConstrained_humanModels), a genome-scale metabolic model of an organism or community that the file does not name. It holds 57 reactions and 3 genes.

- CoA + O-acetylcarnitine <-> acetyl-CoA + L-carnitine in the cytosol. HMR_2591 (EC 2.3.1.21), encoded by CPT1A or CPT1C or CPT1B.
- butyryl-CoA + L-carnitine <-> CoA + O-butanoylcarnitine in the cytosol. HMR_0159 (EC 2.3.1.21), encoded by CPT1A or CPT1C or CPT1B.
- CoA + O-propanoylcarnitine <-> L-carnitine + propanoyl-CoA in the cytosol. HMR_2594 (EC 2.3.1.21), encoded by CPT1A or CPT1C or CPT1B.
- CoA + malonyl-carnitin <-> L-carnitine + malonyl-CoA in the cytosol. HMR_2599 (EC 2.3.1.21), encoded by CPT1A or CPT1C or CPT1B.
- CoA + dodecanoylcarnitine <-> lauroyl-CoA + L-carnitine in the cytosol. Carnitine O-Palmitoyltransferase (EC 2.3.1.21), encoded by CPT1A or CPT1C or CPT1B.
- CoA + tridecanoylcarnitine <-> L-carnitine + tridecanoyl-CoA in the cytosol. HMR_2605 (EC 2.3.1.21), encoded by CPT1A or CPT1C or CPT1B.
- CoA + tetradecanoylcarnitine <-> L-carnitine + myristoyl-CoA in the cytosol. Carnitine O-Palmitoyltransferase (EC 2.3.1.21), encoded by CPT1A or CPT1C or CPT1B.
- (9E)-tetradecenoyl-CoA + L-carnitine <-> CoA + tetradecenoylcarnitine(5) in the cytosol. Carnitine O-Palmitoyltransferase (EC 2.3.1.21), encoded by CPT1A or CPT1C or CPT1B.
- (7Z)-tetradecenoyl-CoA + L-carnitine <-> CoA + tetradecenoylcarnitine(7) in the cytosol. HMR_2614 (EC 2.3.1.21), encoded by CPT1A or CPT1C or CPT1B.
- 5-tetradecenoyl-CoA + L-carnitine <-> CoA + tetradecenoylcarnitine(9) in the cytosol. Carnitine O-Palmitoyltransferase (EC 2.3.1.21), encoded by CPT1A or CPT1C or CPT1B.
- CoA + pentadecanoylcarnitine <-> L-carnitine + pentadecanoyl-CoA in the cytosol. HMR_2623 (EC 2.3.1.21), encoded by CPT1A or CPT1C or CPT1B.
- CoA + L-palmitoylcarnitine <-> L-carnitine + palmitoyl-CoA in the cytosol. HMR_2626 (EC 2.3.1.21), encoded by CPT1A or CPT1C or CPT1B.
- 7-hexadecenoyl-CoA + L-carnitine <-> CoA + hexadecenoylcarnitine(9) in the cytosol. Carnitine O-Palmitoyltransferase (EC 2.3.1.21), encoded by CPT1A or CPT1C or CPT1B.
- CoA + palmitoleoyl-carnitine <-> L-carnitine + palmitoleoyl-CoA in the cytosol. HMR_2636 (EC 2.3.1.21), encoded by CPT1A or CPT1C or CPT1B.
- CoA + heptadecanoylcarnitine <-> heptadecanoyl-CoA + L-carnitine in the cytosol. HMR_2642 (EC 2.3.1.21), encoded by CPT1A or CPT1C or CPT1B.
- (10Z)-heptadecenoyl-CoA + L-carnitine <-> CoA + heptadecenoylcarnitine(7) in the cytosol. Carnitine O-Palmitoyltransferase (EC 2.3.1.21), encoded by CPT1A or CPT1C or CPT1B.
- 9-heptadecenoyl-CoA + L-carnitine <-> CoA + heptadecenoylcarnitine(8) in the cytosol. Carnitine O-Palmitoyltransferase (EC 2.3.1.21), encoded by CPT1A or CPT1C or CPT1B.
- CoA + stearoylcarnitine <-> L-carnitine + stearoyl-CoA in the cytosol. HMR_2654 (EC 2.3.1.21), encoded by CPT1A or CPT1C or CPT1B.
- (13Z)-octadecenoyl-CoA + L-carnitine <-> CoA + octadecenoylcarnitine(5) in the cytosol. Carnitine O-Palmitoyltransferase (EC 2.3.1.21), encoded by CPT1A or CPT1C or CPT1B.
- CoA + octadecenoylcarnitine(7) <-> cis-vaccenoyl-CoA + L-carnitine in the cytosol. HMR_2660 (EC 2.3.1.21), encoded by CPT1A or CPT1C or CPT1B.
- CoA + L-oleoylcarnitine <-> L-carnitine + oleoyl-CoA in the cytosol. HMR_2663 (EC 2.3.1.21), encoded by CPT1A or CPT1C or CPT1B.
- (9E)-octadecenoyl-CoA + L-carnitine <-> (9E)-octadecenoylcarnitine + CoA in the cytosol. Carnitine O-Palmitoyltransferase (EC 2.3.1.21), encoded by CPT1A or CPT1C or CPT1B.
- (7Z)-octadecenoyl-CoA + L-carnitine <-> CoA + octadecenoylcarnitine(11) in the cytosol. Carnitine O-Palmitoyltransferase (EC 2.3.1.21), encoded by CPT1A or CPT1C or CPT1B.
- (6Z,9Z)-octadecadienoyl-CoA + L-carnitine <-> (6Z,9Z)-octadecadienoylcarnitine + CoA in the cytosol. HMR_2672 (EC 2.3.1.21), encoded by CPT1A or CPT1C or CPT1B.
- CoA + nonadecanoylcarnitine <-> L-carnitine + nonadecanoyl-CoA in the cytosol. Carnitine O-Palmitoyltransferase (EC 2.3.1.21), encoded by CPT1A or CPT1C or CPT1B.
- CoA + eicosanoylcarnitine <-> eicosanoyl-CoA + L-carnitine in the cytosol. HMR_2678 (EC 2.3.1.21), encoded by CPT1A or CPT1C or CPT1B.
- (13Z)-eicosenoyl-CoA + L-carnitine <-> CoA + eicosenoylcarnitine(7) in the cytosol. Carnitine O-Palmitoyltransferase (EC 2.3.1.21), encoded by CPT1A or CPT1C or CPT1B.
- (11Z)-eicosenoyl-CoA + L-carnitine <-> CoA + eicosenoylcarnitine(9) in the cytosol. Carnitine O-Palmitoyltransferase (EC 2.3.1.21), encoded by CPT1A or CPT1C or CPT1B.
- 9-eicosenoyl-CoA + L-carnitine <-> CoA + eicosenoylcarnitine(11) in the cytosol. Carnitine O-Palmitoyltransferase (EC 2.3.1.21), encoded by CPT1A or CPT1C or CPT1B.
- (8Z,11Z)-eicosadienoyl-CoA + L-carnitine <-> (8Z,11Z)-eicosadienoylcarnitine + CoA in the cytosol. Carnitine O-Palmitoyltransferase (EC 2.3.1.21), encoded by CPT1A or CPT1C or CPT1B.
- (5Z,8Z,11Z)-eicosatrienoyl-CoA + L-carnitine <-> (5Z,8Z,11Z)-eicosatrienoylcarnitine + CoA in the cytosol. Carnitine O-Palmitoyltransferase (EC 2.3.1.21), encoded by CPT1A or CPT1C or CPT1B.
- CoA + heneicosanoylcarnitine <-> heneicosanoyl-CoA + L-carnitine in the cytosol. Carnitine O-Palmitoyltransferase (EC 2.3.1.21), encoded by CPT1A or CPT1C or CPT1B.
- CoA + docosanoylcarnitine <-> docosanoyl-CoA + L-carnitine in the cytosol. Carnitine O-Palmitoyltransferase (EC 2.3.1.21), encoded by CPT1A or CPT1C or CPT1B.
- (13Z)-docosenoyl-CoA + L-carnitine <-> CoA + docosenoylcarnitine in the cytosol. Carnitine O-Palmitoyltransferase (EC 2.3.1.21), encoded by CPT1A or CPT1C or CPT1B.
- (11Z)-docosenoyl-CoA + L-carnitine <-> CoA + docosenoylcarnitine(11) in the cytosol. Carnitine O-Palmitoyltransferase (EC 2.3.1.21), encoded by CPT1A or CPT1C or CPT1B.
- CoA + octadecatrienoylcarnitine <-> L-carnitine + linolenoyl-CoA in the cytosol. Carnitine O-Palmitoyltransferase (EC 2.3.1.21), encoded by CPT1A or CPT1C or CPT1B.
- (6Z,9Z,12Z,15Z)-octadecatetraenoyl-CoA + L-carnitine <-> (6Z,9Z,12Z,15Z)-octadecatetraenoylcarnitine + CoA in the cytosol. HMR_2714 (EC 2.3.1.21), encoded by CPT1A or CPT1C or CPT1B.
- (8Z,11Z,14Z,17Z)-eicosatetraenoyl-CoA + L-carnitine <-> (8Z,11Z,14Z,17Z)-eicosatetraenoylcarnitine + CoA in the cytosol. HMR_2717 (EC 2.3.1.21), encoded by CPT1A or CPT1C or CPT1B.
- (5Z,8Z,11Z,14Z,17Z)-eicosapentaenoyl-CoA + L-carnitine <-> (5Z,8Z,11Z,14Z,17Z)-eicosapentaenoylcarnitine + CoA in the cytosol. HMR_2720 (EC 2.3.1.21), encoded by CPT1A or CPT1C or CPT1B.
- (7Z,10Z,13Z,16Z,19Z)-docosapentaenoyl-CoA + L-carnitine <-> (7Z,10Z,13Z,16Z,19Z)-docosapentaenoylcarnitine + CoA in the cytosol. HMR_2726 (EC 2.3.1.21), encoded by CPT1A or CPT1C or CPT1B.
- (4Z,7Z,10Z,13Z,16Z,19Z)-docosahexaenoyl-CoA + L-carnitine <-> CoA + docosahexaenoylcarnitine in the cytosol. HMR_2730 (EC 2.3.1.21), encoded by CPT1A or CPT1C or CPT1B.
- (11Z,14Z,17Z)-eicosatrienoyl-CoA + L-carnitine <-> (11Z,14Z,17Z)-eicosatrienoylcarnitine + CoA in the cytosol. Carnitine O-Palmitoyltransferase (EC 2.3.1.21), encoded by CPT1A or CPT1C or CPT1B.
- 13,16,19-docosatrienoyl-CoA + L-carnitine <-> 13,16,19-docosatrienoylcarnitine + CoA in the cytosol. Carnitine O-Palmitoyltransferase (EC 2.3.1.21), encoded by CPT1A or CPT1C or CPT1B.
- 10,13,16,19-docosatetraenoyl-CoA + L-carnitine <-> 10,13,16,19-docosatetraenoylcarnitine + CoA in the cytosol. Carnitine O-Palmitoyltransferase (EC 2.3.1.21), encoded by CPT1A or CPT1C or CPT1B.
- CoA + linoleic-carnitine <-> L-carnitine + linoleoyl-CoA in the cytosol. HMR_2742 (EC 2.3.1.21), encoded by CPT1A or CPT1C or CPT1B.
- CoA + gamma-linolenoylcarnitine <-> gamma-linolenoyl-CoA + L-carnitine in the cytosol. HMR_2746 (EC 2.3.1.21), encoded by CPT1A or CPT1C or CPT1B.
- CoA + eicosatrienoylcarnitine <-> dihomo-gamma-linolenoyl-CoA + L-carnitine in the cytosol. HMR_2752 (EC 2.3.1.21), encoded by CPT1A or CPT1C or CPT1B.
- arachidonyl-carnitine + CoA <-> arachidonyl-CoA + L-carnitine in the cytosol. HMR_2755 (EC 2.3.1.21), encoded by CPT1A or CPT1C or CPT1B.
- (7Z,10Z,13Z,16Z)-docosatetraenoyl-CoA + L-carnitine <-> CoA + ocosatetraenoylcarnitine in the cytosol. HMR_2759 (EC 2.3.1.21), encoded by CPT1A or CPT1C or CPT1B.
- (4Z,7Z,10Z,13Z,16Z)-docosapentaenoyl-CoA + L-carnitine <-> (4Z,7Z,10Z,13Z,16Z)-docosapentaenoylcarnitine + CoA in the cytosol. HMR_2762 (EC 2.3.1.21), encoded by CPT1A or CPT1C or CPT1B.
- (11Z,14Z)-eicosadienoyl-CoA + L-carnitine <-> CoA + eicosadienoylcarnitine in the cytosol. Carnitine O-Palmitoyltransferase (EC 2.3.1.21), encoded by CPT1A or CPT1C or CPT1B.
- (13Z,16Z)-docosadienoyl-CoA + L-carnitine <-> (13Z,16Z)-docosadienoylcarnitine + CoA in the cytosol. Carnitine O-Palmitoyltransferase (EC 2.3.1.21), encoded by CPT1A or CPT1C or CPT1B.
- 10,13,16-docosatrienoyl-CoA + L-carnitine <-> 10,13,16-docosatrienoylcarnitine + CoA in the cytosol. Carnitine O-Palmitoyltransferase (EC 2.3.1.21), encoded by CPT1A or CPT1C or CPT1B.
- 12,15,18,21-tetracosatetraenoyl-CoA + L-carnitine <-> 12,15,18,21-tetracosatetraenoylcarnitine + CoA in the cytosol. HMR_2877 (EC 2.3.1.21), encoded by CPT1A or CPT1C or CPT1B.
- CoA + L-octanoylcarnitine <-> L-carnitine + octanoyl-CoA in the cytosol. HMR_3032 (EC 2.3.1.21), encoded by CPT1A or CPT1C or CPT1B.
- 4(R),8-dimethyl-nonanoyl-CoA + L-carnitine <-> 4,8-dimethylnonanoylcarnitine + CoA in the cytosol. HMR_3521, no gene assigned.
- 2(S),6-dimethyl-heptanoyl-CoA + L-carnitine <-> 2,6-dimethylheptanoyl-carnitine + CoA in the cytosol. HMR_8419, no gene assigned.

Genes: CPT1A, CPT1C, CPT1B